# Carbon metabolism - Streptococcus mutans NN2025 (serotype c)
KEGG pathway smc01200
Organism: Streptococcus mutans NN2025 (serotype c) (Prokaryotes > Bacteria > Bacilli > Streptococcus)
The steps and any description are KEGG's general ones. This genome's genes are matched to them by orthology.
Class: Pathway map

[Glycolysis (Embden-Meyerhof pathway), glucose => pyruvate (module M00001, complete in this genome)]
Step 1: alpha-D-Glucose => alpha-D-Glucose 6-phosphate. ATP + alpha-D-Glucose <=> ADP + alpha-D-Glucose 6-phosphate (R01786, EC 2.7.1.2). Catalysed by glucokinase: glk (SmuNN2025_1429).
Step 2: alpha-D-Glucose 6-phosphate <=> D-Fructose 6-phosphate (R13199, EC 5.3.1.9). Catalysed by glucose-6-phosphate isomerase: pgi (SmuNN2025_1644).
Step 3: D-Fructose 6-phosphate => D-Fructose 1,6-bisphosphate. ATP + D-Fructose 6-phosphate <=> ADP + D-Fructose 1,6-bisphosphate (R00756, EC 2.7.1.11). Catalysed by 6-phosphofructokinase 1: pfkA (SmuNN2025_0855).
Step 4: D-Fructose 1,6-bisphosphate <=> Glycerone phosphate + D-Glyceraldehyde 3-phosphate (R01068, EC 4.1.2.13). Catalysed by fructose-bisphosphate aldolase, class II: fbaA (SmuNN2025_0092), SmuNN2025_1458.
Step 5: Glycerone phosphate <=> D-Glyceraldehyde 3-phosphate. D-Glyceraldehyde 3-phosphate <=> Glycerone phosphate (R01015, EC 5.3.1.1). Catalysed by triosephosphate isomerase (TIM): SmuNN2025_1282.
Step 6: D-Glyceraldehyde 3-phosphate <=> 3-Phospho-D-glyceroyl phosphate. D-Glyceraldehyde 3-phosphate + Orthophosphate + NAD+ <=> 3-Phospho-D-glyceroyl phosphate + NADH + H+ (R01061, EC 1.2.1.12). Catalysed by glyceraldehyde 3-phosphate dehydrogenase (phosphorylating): gapC (SmuNN2025_0079), gapC (SmuNN2025_1590).
Step 7: 3-Phospho-D-glyceroyl phosphate <=> 3-Phospho-D-glycerate. ATP + 3-Phospho-D-glycerate <=> ADP + 3-Phospho-D-glyceroyl phosphate (R01512, EC 2.7.2.3). Catalysed by phosphoglycerate kinase: pgk (SmuNN2025_1589).
Step 8: 3-Phospho-D-glycerate <=> 2-Phospho-D-glycerate. 2-Phospho-D-glycerate <=> 3-Phospho-D-glycerate (R01518, EC 5.4.2.11). Catalysed by 2,3-bisphosphoglycerate-dependent phosphoglycerate mutase: pmgY (SmuNN2025_1382).
Step 9: 2-Phospho-D-glycerate <=> Phosphoenolpyruvate. 2-Phospho-D-glycerate <=> Phosphoenolpyruvate + H2O (R00658, EC 4.2.1.11). Catalysed by enolase 1/2/3: eno (SmuNN2025_0809).
Step 10: Phosphoenolpyruvate => Pyruvate. ATP + Pyruvate <=> ADP + Phosphoenolpyruvate (R00200, EC 2.7.1.40). Catalysed by pyruvate kinase: pykF (SmuNN2025_0856).

[Serine biosynthesis, glycerate-3P => serine (module M00020, complete in this genome)]
Step 1: 3-Phospho-D-glycerate => 3-Phosphonooxypyruvate. 3-Phospho-D-glycerate + NAD+ <=> 3-Phosphonooxypyruvate + NADH + H+ (R01513, EC 1.1.1.95). Catalysed by D-3-phosphoglycerate dehydrogenase / 2-oxoglutarate reductase: serA (SmuNN2025_0464).
Step 2: 3-Phosphonooxypyruvate => O-Phospho-L-serine. O-Phospho-L-serine + 2-Oxoglutarate <=> 3-Phosphonooxypyruvate + L-Glutamate (R04173, EC 2.6.1.52). Catalysed by phosphoserine aminotransferase: serC (SmuNN2025_0461).
Step 3: O-Phospho-L-serine => L-Serine. O-Phospho-L-serine + H2O <=> L-Serine + Orthophosphate (R00582, EC 3.1.3.3). Catalysed by phosphoserine phosphatase: serB (SmuNN2025_0786).

[Citrate cycle, first carbon oxidation, oxaloacetate => 2-oxoglutarate (module M00010, complete in this genome)]
Step 1: Oxaloacetate + Acetyl-CoA <=> Citrate. Citrate + CoA <=> Acetyl-CoA + H2O + Oxaloacetate (R00351, EC 2.3.3.1, 2.3.3.5). Catalysed by citrate synthase: citZ (SmuNN2025_1320).
Step 2: Citrate => Isocitrate. Citrate <=> cis-Aconitate + H2O (R01325, EC 4.2.1.3). Catalysed by aconitate hydratase: citB (SmuNN2025_1321). Then: Isocitrate <=> cis-Aconitate + H2O (R01900, EC 4.2.1.3). Catalysed by aconitate hydratase: citB. Alternatively: Citrate <=> Isocitrate (R01324, EC 4.2.1.3). Catalysed by aconitate hydratase: citB.
Step 3: Isocitrate => 2-Oxoglutarate. Isocitrate + NADP+ <=> Oxalosuccinate + NADPH + H+ (R01899, EC 1.1.1.42). Catalysed by isocitrate dehydrogenase: idh (SmuNN2025_1319). Then: Oxalosuccinate <=> 2-Oxoglutarate + CO2 (R00268, EC 1.1.1.42). Catalysed by isocitrate dehydrogenase: idh. Alternatively: Isocitrate + NADP+ <=> 2-Oxoglutarate + CO2 + NADPH + H+ (R00267, EC 1.1.1.42). Catalysed by isocitrate dehydrogenase: idh.

[Cysteine biosynthesis, serine => cysteine (module M00021, complete in this genome)]
Step 1: L-Serine => O-Acetyl-L-serine. L-Serine + Acetyl-CoA <=> O-Acetyl-L-serine + CoA (R00586, EC 2.3.1.30). Catalysed by serine O-acetyltransferase: SmuNN2025_0130.
Step 2: O-Acetyl-L-serine + Hydrogen sulfide => L-Cysteine. O-Acetyl-L-serine + Hydrogen sulfide <=> L-Cysteine + Acetate (R00897, EC 2.5.1.47). Catalysed by cysteine synthase: cysK (SmuNN2025_1476).

[Phosphate acetyltransferase-acetate kinase pathway, acetyl-CoA => acetate (module M00579, complete in this genome)]
Step 1: Acetyl-CoA <=> Acetyl phosphate. Acetyl-CoA + Orthophosphate <=> CoA + Acetyl phosphate (R00230, EC 2.3.1.8). Catalysed by phosphate acetyltransferase: SmuNN2025_0990.
Step 2: Acetyl phosphate <=> Acetate. ATP + Acetate <=> ADP + Acetyl phosphate (R00315, EC 2.7.2.1). Catalysed by acetate kinase: ackA (SmuNN2025_0179).

[Reductive pentose phosphate cycle (Calvin cycle) (module M00165, partly present)]
Step 1: CO2 + D-Ribulose 1,5-bisphosphate => 3-Phospho-D-glycerate. Reaction R00024. No gene is listed for this step.
Step 2: 3-Phospho-D-glycerate <=> 3-Phospho-D-glyceroyl phosphate. Reaction R01512 (pgk), as in step 7 of module M00001.
Step 3: 3-Phospho-D-glyceroyl phosphate <=> D-Glyceraldehyde 3-phosphate. Reaction R01061 (gapC), as in step 6 of module M00001.
Step 4: D-Glyceraldehyde 3-phosphate <=> Glycerone phosphate. Reaction R01015 (SmuNN2025_1282), as in step 5 of module M00001.
Step 5: D-Glyceraldehyde 3-phosphate + Glycerone phosphate <=> D-Fructose 1,6-bisphosphate. Reaction R01068 (fbaA, SmuNN2025_1458), as in step 4 of module M00001.
Step 6: D-Fructose 1,6-bisphosphate => D-Fructose 6-phosphate. Reaction R00762. No gene is listed for this step.
Step 7: D-Fructose 6-phosphate + D-Glyceraldehyde 3-phosphate <=> D-Erythrose 4-phosphate + D-Xylulose 5-phosphate (R01067, EC 2.2.1.1). Catalysed by transketolase: tkt (SmuNN2025_1676).
Step 8: D-Erythrose 4-phosphate + Glycerone phosphate => Sedoheptulose 1,7-bisphosphate. Sedoheptulose 1,7-bisphosphate <=> Glycerone phosphate + D-Erythrose 4-phosphate (R01829, EC 4.1.2.13). Catalysed by fructose-bisphosphate aldolase, class II: fbaA, SmuNN2025_1458.
Step 9: From the product of step 7: D-Erythrose 4-phosphate + D-Fructose 6-phosphate <=> Sedoheptulose 7-phosphate + D-Glyceraldehyde 3-phosphate. Reaction R08575. No gene is listed for this step.
Step 10: From the product of step 8: Sedoheptulose 1,7-bisphosphate => Sedoheptulose 7-phosphate. Reaction R01845. No gene is listed for this step.
Step 11: Sedoheptulose 7-phosphate + D-Glyceraldehyde 3-phosphate <=> D-Ribose 5-phosphate + D-Xylulose 5-phosphate (R01641, EC 2.2.1.1). Catalysed by transketolase: tkt.
Step 12: D-Ribose 5-phosphate <=> D-Ribulose 5-phosphate (R01056, EC 5.3.1.6). Catalysed by ribose 5-phosphate isomerase A: rpiA (SmuNN2025_0821).
Step 13: From the product of step 11: D-Xylulose 5-phosphate <=> D-Ribulose 5-phosphate. D-Ribulose 5-phosphate <=> D-Xylulose 5-phosphate (R01529, EC 5.1.3.1). Catalysed by ribulose-phosphate 3-epimerase: SmuNN2025_1598.
Step 14: D-Ribulose 5-phosphate => D-Ribulose 1,5-bisphosphate. Reaction R01523. No gene is listed for this step.

[C4-dicarboxylic acid cycle, phosphoenolpyruvate carboxykinase type (module M00170, partly present)]
Step 1: Phosphoenolpyruvate => Oxaloacetate. Orthophosphate + Oxaloacetate <=> H2O + Phosphoenolpyruvate + CO2 (R00345, EC 4.1.1.31). Catalysed by phosphoenolpyruvate carboxylase: capP (SmuNN2025_1290).
Step 2: Oxaloacetate <=> L-Aspartate. Reaction R00355. No gene is listed for this step.
Step 3: L-Aspartate <=> Oxaloacetate. Reaction R00355. No gene is listed for this step.
Step 4: Oxaloacetate => Phosphoenolpyruvate. ATP + Oxaloacetate <=> ADP + Phosphoenolpyruvate + CO2 (R00341, EC 4.1.1.49). Catalysed by phosphoenolpyruvate carboxykinase (ATP): pckA (SmuNN2025_0721).

[Further reactions]
- Acetyl-CoA => Malonyl-CoA. ATP + Acetyl-CoA + HCO3- <=> ADP + Orthophosphate + Malonyl-CoA (R00742, EC 6.4.1.2). Catalysed by acetyl-CoA carboxylase, biotin carboxylase subunit: accC (SmuNN2025_0387); acetyl-CoA carboxylase carboxyl transferase subunit alpha: accA (SmuNN2025_0389); acetyl-CoA carboxylase carboxyl transferase subunit beta: accB (SmuNN2025_0388); acetyl-CoA carboxylase biotin carboxyl carrier protein: bccP (SmuNN2025_0385).
- Glycine => L-Serine. 5,10-Methylenetetrahydrofolate + Glycine + H2O <=> Tetrahydrofolate + L-Serine (R00945, EC 2.1.2.1). Catalysed by glycine hydroxymethyltransferase: glyA (SmuNN2025_0954).
- Glycine => Ammonia. Glycine + Tetrahydrofolate + NAD+ <=> 5,10-Methylenetetrahydrofolate + Ammonia + CO2 + NADH + H+ (R01221, EC 1.4.1.27). Catalysed by dihydrolipoyl dehydrogenase: adhD (SmuNN2025_0118), pdhD (SmuNN2025_0677).
- Formate + Tetrahydrofolate => 10-Formyltetrahydrofolate. Tetrahydrofolate + Formate + ATP <=> ADP + Orthophosphate + 10-Formyltetrahydrofolate (R00943, EC 6.3.4.3). Catalysed by formate--tetrahydrofolate ligase: fthS (SmuNN2025_0963).
- 10-Formyltetrahydrofolate => 5,10-Methenyltetrahydrofolate. 5,10-Methenyltetrahydrofolate + H2O <=> 10-Formyltetrahydrofolate + H+ (R01655, EC 3.5.4.9). Catalysed by methylenetetrahydrofolate dehydrogenase (NADP+) / methenyltetrahydrofolate cyclohydrolase: folD (SmuNN2025_1403).
- 5,10-Methenyltetrahydrofolate => 5,10-Methylenetetrahydrofolate. 5,10-Methylenetetrahydrofolate + NADP+ <=> 5,10-Methenyltetrahydrofolate + NADPH (R01220, EC 1.5.1.5). Catalysed by methylenetetrahydrofolate dehydrogenase (NADP+) / methenyltetrahydrofolate cyclohydrolase: folD.
- Dihydrolipoylprotein => Lipoylprotein. Dihydrolipoylprotein + NAD+ <=> Lipoylprotein + NADH + H+ (R03815, EC 1.8.1.4). Catalysed by dihydrolipoyl dehydrogenase: adhD, pdhD.
- D-Ribose 5-phosphate <=> 5-Phospho-alpha-D-ribose 1-diphosphate. ATP + D-Ribose 5-phosphate <=> AMP + 5-Phospho-alpha-D-ribose 1-diphosphate (R01049, EC 2.7.6.1). Catalysed by ribose-phosphate pyrophosphokinase: prs (SmuNN2025_0019), krpS (SmuNN2025_0985).
- (Z)-But-2-ene-1,2,3-tricarboxylate <=> (2S,3R)-3-Hydroxybutane-1,2,3-tricarboxylate. (2S,3R)-3-Hydroxybutane-1,2,3-tricarboxylate <=> (Z)-But-2-ene-1,2,3-tricarboxylate + H2O (R04425, EC 4.2.1.99). Catalysed by aconitate hydratase A / 2-methylisocitrate dehydratase: citB.
- Pyruvate => Acetyl-CoA. Pyruvate + CoA + NAD+ <=> Acetyl-CoA + CO2 + NADH + H+ (R00209, EC 1.2.1.104). Catalysed by pyruvate dehydrogenase E1 component subunit alpha: SmuNN2025_0115; pyruvate dehydrogenase E1 component subunit beta: SmuNN2025_0116; dihydrolipoyl dehydrogenase: adhD, pdhD; pyruvate dehydrogenase E2 component (dihydrolipoyllysine-residue acetyltransferase): SmuNN2025_0117, pdhC (SmuNN2025_0680).
- D-Glyceraldehyde 3-phosphate => 3-Phospho-D-glycerate. D-Glyceraldehyde 3-phosphate + NADP+ + H2O <=> 3-Phospho-D-glycerate + NADPH + H+ (R01058, EC 1.2.1.9). Catalysed by glyceraldehyde-3-phosphate dehydrogenase (NADP+): gapN (SmuNN2025_1315).
- 2-Oxoglutarate => Succinyl-CoA. 2-Oxoglutarate + CoA + NAD+ <=> Succinyl-CoA + CO2 + NADH + H+ (R08549, EC 1.2.1.105). Catalysed by dihydrolipoyl dehydrogenase: adhD, pdhD.
- alpha-D-Glucose 6-phosphate <=> beta-D-Fructose 6-phosphate (R02740, EC 5.3.1.9). Catalysed by glucose-6-phosphate isomerase: pgi.
- L-Serine => Ammonia + Pyruvate. L-Serine <=> Pyruvate + Ammonia (R00220, EC 4.3.1.19). Catalysed by threonine dehydratase: ilvA (SmuNN2025_1722).
- Formaldehyde => Formate. S-Formylglutathione + H2O <=> Formate + Glutathione (R00527, EC 3.1.2.12). Catalysed by S-formylglutathione hydrolase: SmuNN2025_0108.
- Formaldehyde => Formate. S-(Hydroxymethyl)glutathione + NAD+ <=> S-Formylglutathione + NADH + H+ (R06983, EC 1.1.1.284). Catalysed by S-(hydroxymethyl)glutathione dehydrogenase / alcohol dehydrogenase: SmuNN2025_0109.

[Modules complete in this genome]
- Serine biosynthesis, glycerate-3P => serine (M00020)
- Cysteine biosynthesis, serine => cysteine (M00021)
- Citrate cycle, first carbon oxidation, oxaloacetate => 2-oxoglutarate (M00010)
- Glycolysis, core module involving three-carbon compounds (M00002)
- PRPP biosynthesis, ribose-5P => PRPP (M00005)
- Glycolysis (Embden-Meyerhof pathway), glucose => pyruvate (M00001)
- Phosphate acetyltransferase-acetate kinase pathway, acetyl-CoA => acetate (M00579)
- Pyruvate oxidation, pyruvate => acetyl-CoA (M00307)
